Path2Models BMID000000141567: Zeatin biosynthesis
Organism: Burkholderia xenovorans (strain LB400)
1 reaction and 1 gene.
The model assigns no subsystems; reactions are grouped by the KEGG pathway of their KEGG reaction, so a group may be only a fragment of its pathway. Arrows are two-way because the pipeline did not curate directions.

reaction | equation | compartment | EC | gene rule | PMID
delta2-isopentenyl-diphosphate:tRNA isopentenyltransferase | Dimethylallyl diphosphate + polynucleotide <=> diphosphate(3-) + tRNA containing 6-isopentenyladenosine | intracellular | 2.5.1.75, 2.5.1.8 | Bxe_A3935 | -